# Cardiolipin Biosynthesis CL(18:4(6Z,9Z,12Z,15Z)/18:4(6Z,9Z,12Z,15Z)/18:0/18:1(9Z)) (SMP0660652)

Organism: Rattus norvegicus
Category: Metabolite Pathway / Metabolic
Propagated by homology from SMP022006

## Summary
Cardiolipin (CL) is an important component of the inner mitochondrial membrane where it constitutes about 20% of the total lipid composition. It is essential for the optimal function of numerous enzymes that are involved in mitochondrial energy metabolism (Wikipedia). Cardiolipin biosynthesis occurs mainly in the mitochondria, but there also exists an alternative synthesis route for CDP-diacylglycerol that takes place in the endoplasmic reticulum. This second route may supplement this pathway. All membrane-localized enzymes are coloured dark green in the image. First, dihydroxyacetone phosphate (or glycerone phosphate) from glycolysis is used by the cytosolic enzyme glycerol-3-phosphate dehydrogenase [NAD(+)] to synthesize sn-glycerol 3-phosphate. Second, the mitochondrial outer membrane enzyme glycerol-3-phosphate acyltransferase esterifies an acyl-group to the sn-1 position of sn-glycerol 3-phosphate to form 1-acyl-sn-glycerol 3-phosphate (lysophosphatidic acid or LPA). Third, the enzyme 1-acyl-sn-glycerol-3-phosphate acyltransferase converts LPA into phosphatidic acid (PA or 1,2-diacyl-sn-glycerol 3-phosphate) by esterifying an acyl-group to the sn-2 position of the glycerol backbone. PA is then transferred to the inner mitochondrial membrane to continue cardiolipin synthesis. Fourth, magnesium-dependent phosphatidate cytidylyltransferase catalyzes the conversion of PA into CDP-diacylglycerol. Fifth, CDP-diacylglycerol--glycerol-3-phosphate 3-phosphatidyltransferase synthesizes phosphatidylglycerophosphate (PGP). Sixth, phosphatidylglycerophosphatase and protein-tyrosine phosphatase dephosphorylates PGP to form phosphatidylglycerol (PG). Last, cardiolipin synthase catalyzes the synthesis of cardiolipin by transferring a phosphatidyl group from a second CDP-diacylglycerol to PG. It requires a divalent metal cation cofactor.

## References
PMID 15057822, PMID 22673903, PMID 15489334, PMID 15632090